One subsystem of Path2Models BMID000000140840, a genome-scale metabolic model of Helicobacter pylori (strain G27): 16 reactions and 25 genes.
The model assigns no subsystems; reactions are grouped by the KEGG pathway of their KEGG reaction, so a group may be only a fragment of its pathway. Arrows are two-way because the pipeline did not curate directions.

reaction | equation | compartment | EC | gene rule | PMID
CDP-diacylglycerol:L-serine 3-phosphatidyltransferase | H(+) + CMP + 3-sn-phosphatidyl-L-serine <-> a CDP-diacylglycerol + L-serine | intracellular | 2.7.8.8 | HPG27_357 or MetaCyc_GC38_367_MONOMER | -
CTP:phosphatidate cytidyltransferase | H(+) + diphosphate(3-) + a CDP-diacylglycerol <-> H(+) + a 1,2-diacylglycerol-3-phosphate + CTP(3-) | intracellular | 2.7.7.41 | HPG27_197 or MetaCyc_GC38_204_MONOMER | -
acyl-CoA:1-acyl-sn-glycerol-3-phosphate 2-O-acyltransferase | a 1,2-diacylglycerol-3-phosphate + CoA <-> 1-acyl-sn-glycerol 3-phosphate + acyl-CoA | intracellular | 2.3.1.51 | HPG27_1296 or MetaCyc_GC38_1335_MONOMER | -
acyl-CoA:sn-glycerol-3-phosphate 1-O-acyltransferase | CoA + 1-acyl-sn-glycerol 3-phosphate <-> acyl-CoA + sn-glycerol 3-phosphate(2-) | intracellular | 2.3.1.15 | HPG27_1433 or HPG27_184 or MetaCyc_GC38_191_MONOMER or MetaCyc_GC38_1475_MONOMER | -
sn-Glycerol-3-phosphate:NAD+ 2-oxidoreductase | H(+) + NADH(2-) + glycerone phosphate <-> sn-glycerol 3-phosphate(2-) + NAD(+) | intracellular | 1.1.1.261, 1.1.1.8, 1.1.1.94 | HPG27_909 | -
sn-Glycerol-3-phosphate:NADP+ 2-oxidoreductase | H(+) + NADPH + glycerone phosphate <-> NADP(+) + sn-glycerol 3-phosphate(2-) | intracellular | 1.1.1.261, 1.1.1.94 | HPG27_909 or MetaCyc_GC38_640_MONOMER or MetaCyc_GC38_929_MONOMER | -
Phosphatidylglycerophosphate phosphohydrolase | H2O + 3-(3-sn-phosphatidyl)-sn-glycerol 1-phosphate <-> sn-glycerol 3-phosphate(2-) + phosphate | intracellular | 3.1.3.27 | HPG27_693 or MetaCyc_GC38_705_MONOMER | -
CDP-diacylglycerol:sn-glycerol-3-phosphate 3-phosphatidyltransferase | H(+) + CMP + 3-(3-sn-phosphatidyl)-sn-glycerol 1-phosphate <-> a CDP-diacylglycerol + sn-glycerol 3-phosphate(2-) | intracellular | 2.7.8.5 | HPG27_412 or MetaCyc_GC38_423_MONOMER | -
CDP-diacylglycerol phosphatidylhydrolase | H2O + a CDP-diacylglycerol <-> 2 H(+) + a 1,2-diacylglycerol-3-phosphate + CMP | intracellular | 3.6.1.26 | HPG27_825 or MetaCyc_GC38_839_MONOMER | -
ATP:1,2-diacylglycerol 3-phosphotransferase | H(+) + a 1,2-diacylglycerol-3-phosphate + ADP <-> ATP + 1,2-diacyl-sn-glycerol | intracellular | 2.7.1.107 | HPG27_656 or MetaCyc_GC38_668_MONOMER | -
1,2-diacyl-sn-glycerol 3-phosphate phosphohydrolase | 1,2-diacyl-sn-glycerol + phosphate <-> a 1,2-diacylglycerol-3-phosphate + H2O | intracellular | 3.1.3.4, 3.1.3.81 | HPG27_656 | -
CTP:1,2-diacyl-sn-glycerol 3-phosphotransferase | H(+) + a 1,2-diacylglycerol-3-phosphate + CDP <-> 1,2-diacyl-sn-glycerol + CTP(3-) | intracellular | 2.7.1.174 | HPG27_656 | -
Phosphatidylcholine phosphatidohydrolase | H(+) + a 1,2-diacylglycerol-3-phosphate + choline <-> a 1,2-diacyl-sn-glycero-3-phosphocholine + H2O | intracellular | 3.1.4.4 | MetaCyc_GC38_181_MONOMER | -
L-1-phosphatidylethanolamine:L-serine phosphatidyltransferase | ethanolamine + 3-sn-phosphatidyl-L-serine <-> sn-glycero-3-phosphoethanolamine zwitterion + L-serine | intracellular | 2.7.8.29 | HPG27_1305 | -
Phsophatidyl-L-serine carboxy-lyase | H(+) + 3-sn-phosphatidyl-L-serine <-> CO(2) + sn-glycero-3-phosphoethanolamine zwitterion | intracellular | 4.1.1.65 | HPG27_1305 or MetaCyc_GC38_1344_MONOMER | -
Geranylgeranyl diphosphate:sn-glyceryl phosphate geranylgeranyltransferase | diphosphate(3-) + sn-3-O-(geranylgeranyl)glycerol 1-phosphate(2-) <-> sn-glycerol 1-phosphate(2-) + Geranylgeranyl diphosphate | intracellular | 2.5.1.41 | MetaCyc_GC38_1347_MONOMER | -

Genes: HPG27_357, MetaCyc_GC38_367_MONOMER, HPG27_1296, MetaCyc_GC38_1335_MONOMER, HPG27_1433, HPG27_184, MetaCyc_GC38_191_MONOMER, MetaCyc_GC38_1475_MONOMER, HPG27_656, MetaCyc_GC38_668_MONOMER, HPG27_909, MetaCyc_GC38_640_MONOMER, MetaCyc_GC38_929_MONOMER, HPG27_693, MetaCyc_GC38_705_MONOMER, HPG27_197, MetaCyc_GC38_204_MONOMER, HPG27_1305, MetaCyc_GC38_1344_MONOMER, HPG27_825, MetaCyc_GC38_839_MONOMER, HPG27_412, MetaCyc_GC38_423_MONOMER, MetaCyc_GC38_181_MONOMER, MetaCyc_GC38_1347_MONOMER

Subsystem: Glycerophospholipid metabolism